# Metabolic pathways - Ahrensia marina (part 1 of 7)
KEGG pathway amax01100
Organism: Ahrensia marina (Prokaryotes > Bacteria > Alphaproteobacteria > Ahrensia)
Genes are placed on KEGG's reference pathway by orthology. The organism may not use every step.
Class: Pathway map

## Fatty acid biosynthesis, elongation (module M00083, complete in this genome)
Step 1: Acetyl-[acyl-carrier protein] + Malonyl-[acyl-carrier protein] <=> Acetoacetyl-[acp]. Acetyl-[acyl-carrier protein] + Malonyl-[acyl-carrier protein] <=> Acetoacetyl-[acp] + CO2 + Acyl-carrier protein (R04355, EC 2.3.1.179, 2.3.1.41). Catalysed by 3-oxoacyl-[acyl-carrier-protein] synthase I: fabB (ABWH92_01585); 3-oxoacyl-[acyl-carrier-protein] synthase II: fabF (ABWH92_01900), fabF (ABWH92_15900).
Step 2: Acetoacetyl-[acp] <=> (3R)-3-Hydroxybutanoyl-[acyl-carrier protein]. (3R)-3-Hydroxybutanoyl-[acyl-carrier protein] + NADP+ <=> Acetoacetyl-[acp] + NADPH + H+ (R04533, EC 1.1.1.100). Catalysed by 3-oxoacyl-[acyl-carrier protein] reductase: ABWH92_11340, ABWH92_12880, fabG (ABWH92_15910), ABWH92_17025, ABWH92_17830, ABWH92_17895, ABWH92_18525.
Step 3: (3R)-3-Hydroxybutanoyl-[acyl-carrier protein] <=> But-2-enoyl-[acyl-carrier protein]. (3R)-3-Hydroxybutanoyl-[acyl-carrier protein] <=> But-2-enoyl-[acyl-carrier protein] + H2O (R04428, EC 4.2.1.59). Catalysed by 3-hydroxyacyl-[acyl-carrier protein] dehydratase / trans-2-decenoyl-[acyl-carrier protein] isomerase: fabA (ABWH92_01590); 3-hydroxyacyl-[acyl-carrier-protein] dehydratase: fabZ (ABWH92_14200).
Step 4: But-2-enoyl-[acyl-carrier protein] <=> Butyryl-[acp]. Butyryl-[acp] + NAD+ <=> But-2-enoyl-[acyl-carrier protein] + NADH + H+ (R04429, EC 1.3.1.9). Catalysed by enoyl-[acyl-carrier protein] reductase I: fabI (ABWH92_00310), fabI (ABWH92_01580). Alternatively: Butyryl-[acp] + NADP+ <=> But-2-enoyl-[acyl-carrier protein] + NADPH + H+ (R04430, EC 1.3.1.10). Catalysed by enoyl-[acyl-carrier protein] reductase I: fabI.
Step 5: Butyryl-[acp] + Malonyl-[acyl-carrier protein] <=> 3-Oxohexanoyl-[acp]. Butyryl-[acp] + Malonyl-[acyl-carrier protein] <=> 3-Oxohexanoyl-[acp] + CO2 + Acyl-carrier protein (R04952, EC 2.3.1.179, 2.3.1.41). Catalysed by 3-oxoacyl-[acyl-carrier-protein] synthase I: fabB; 3-oxoacyl-[acyl-carrier-protein] synthase II: fabF.
Step 6: 3-Oxohexanoyl-[acp] <=> (3R)-3-Hydroxyhexanoyl-[acyl-carrier protein]. (3R)-3-Hydroxyhexanoyl-[acyl-carrier protein] + NADP+ <=> 3-Oxohexanoyl-[acp] + NADPH + H+ (R04953, EC 1.1.1.100). Catalysed by 3-oxoacyl-[acyl-carrier protein] reductase: ABWH92_11340, ABWH92_12880, fabG, ABWH92_17025, ABWH92_17830, ABWH92_17895, ABWH92_18525.
Step 7: (3R)-3-Hydroxyhexanoyl-[acyl-carrier protein] <=> trans-Hex-2-enoyl-[acp]. (3R)-3-Hydroxyhexanoyl-[acyl-carrier protein] <=> trans-Hex-2-enoyl-[acp] + H2O (R04954, EC 4.2.1.59). Catalysed by 3-hydroxyacyl-[acyl-carrier protein] dehydratase / trans-2-decenoyl-[acyl-carrier protein] isomerase: fabA; 3-hydroxyacyl-[acyl-carrier-protein] dehydratase: fabZ.
Step 8: trans-Hex-2-enoyl-[acp] <=> Hexanoyl-[acp]. Hexanoyl-[acp] + NAD+ <=> trans-Hex-2-enoyl-[acp] + NADH + H+ (R04955, EC 1.3.1.9). Catalysed by enoyl-[acyl-carrier protein] reductase I: fabI. Alternatively: Hexanoyl-[acp] + NADP+ <=> trans-Hex-2-enoyl-[acp] + NADPH + H+ (R04956, EC 1.3.1.10). Catalysed by enoyl-[acyl-carrier protein] reductase I: fabI.
Step 9: Hexanoyl-[acp] + Malonyl-[acyl-carrier protein] <=> 3-Oxooctanoyl-[acp]. Hexanoyl-[acp] + Malonyl-[acyl-carrier protein] <=> 3-Oxooctanoyl-[acp] + CO2 + Acyl-carrier protein (R04957, EC 2.3.1.179, 2.3.1.41). Catalysed by 3-oxoacyl-[acyl-carrier-protein] synthase I: fabB; 3-oxoacyl-[acyl-carrier-protein] synthase II: fabF.
Step 10: 3-Oxooctanoyl-[acp] <=> (3R)-3-Hydroxyoctanoyl-[acyl-carrier protein]. (3R)-3-Hydroxyoctanoyl-[acyl-carrier protein] + NADP+ <=> 3-Oxooctanoyl-[acp] + NADPH + H+ (R04536, EC 1.1.1.100). Catalysed by 3-oxoacyl-[acyl-carrier protein] reductase: ABWH92_11340, ABWH92_12880, fabG, ABWH92_17025, ABWH92_17830, ABWH92_17895, ABWH92_18525.
Step 11: (3R)-3-Hydroxyoctanoyl-[acyl-carrier protein] <=> trans-Oct-2-enoyl-[acp]. (3R)-3-Hydroxyoctanoyl-[acyl-carrier protein] <=> trans-Oct-2-enoyl-[acp] + H2O (R04537, EC 4.2.1.59). Catalysed by 3-hydroxyacyl-[acyl-carrier protein] dehydratase / trans-2-decenoyl-[acyl-carrier protein] isomerase: fabA; 3-hydroxyacyl-[acyl-carrier-protein] dehydratase: fabZ.
Step 12: trans-Oct-2-enoyl-[acp] <=> Octanoyl-[acp]. Octanoyl-[acp] + NAD+ <=> trans-Oct-2-enoyl-[acp] + NADH + H+ (R04958, EC 1.3.1.9). Catalysed by enoyl-[acyl-carrier protein] reductase I: fabI. Alternatively: Octanoyl-[acp] + NADP+ <=> trans-Oct-2-enoyl-[acp] + NADPH + H+ (R04959, EC 1.3.1.10). Catalysed by enoyl-[acyl-carrier protein] reductase I: fabI.
Step 13: Octanoyl-[acp] + Malonyl-[acyl-carrier protein] <=> 3-Oxodecanoyl-[acp]. Octanoyl-[acp] + Malonyl-[acyl-carrier protein] <=> 3-Oxodecanoyl-[acp] + CO2 + Acyl-carrier protein (R04960, EC 2.3.1.179, 2.3.1.41). Catalysed by 3-oxoacyl-[acyl-carrier-protein] synthase I: fabB; 3-oxoacyl-[acyl-carrier-protein] synthase II: fabF.
Step 14: 3-Oxodecanoyl-[acp] <=> (3R)-3-Hydroxydecanoyl-[acyl-carrier protein]. (3R)-3-Hydroxydecanoyl-[acyl-carrier protein] + NADP+ <=> 3-Oxodecanoyl-[acp] + NADPH (R04534, EC 1.1.1.100). Catalysed by 3-oxoacyl-[acyl-carrier protein] reductase: ABWH92_11340, ABWH92_12880, fabG, ABWH92_17025, ABWH92_17830, ABWH92_17895, ABWH92_18525.
Step 15: (3R)-3-Hydroxydecanoyl-[acyl-carrier protein] <=> trans-Dec-2-enoyl-[acp]. (3R)-3-Hydroxydecanoyl-[acyl-carrier protein] <=> trans-Dec-2-enoyl-[acp] + H2O (R04535, EC 4.2.1.59). Catalysed by 3-hydroxyacyl-[acyl-carrier protein] dehydratase / trans-2-decenoyl-[acyl-carrier protein] isomerase: fabA; 3-hydroxyacyl-[acyl-carrier-protein] dehydratase: fabZ.
Step 16: trans-Dec-2-enoyl-[acp] <=> Decanoyl-[acp]. Decanoyl-[acp] + NAD+ <=> trans-Dec-2-enoyl-[acp] + NADH + H+ (R04961, EC 1.3.1.9). Catalysed by enoyl-[acyl-carrier protein] reductase I: fabI. Alternatively: Decanoyl-[acp] + NADP+ <=> trans-Dec-2-enoyl-[acp] + NADPH + H+ (R04962, EC 1.3.1.10). Catalysed by enoyl-[acyl-carrier protein] reductase I: fabI.
Step 17: Decanoyl-[acp] + Malonyl-[acyl-carrier protein] <=> 3-Oxododecanoyl-[acp]. Decanoyl-[acp] + Malonyl-[acyl-carrier protein] <=> 3-Oxododecanoyl-[acp] + CO2 + Acyl-carrier protein (R04963, EC 2.3.1.179, 2.3.1.41). Catalysed by 3-oxoacyl-[acyl-carrier-protein] synthase I: fabB; 3-oxoacyl-[acyl-carrier-protein] synthase II: fabF.
Step 18: 3-Oxododecanoyl-[acp] <=> (3R)-3-Hydroxydodecanoyl-[acyl-carrier protein]. (3R)-3-Hydroxydodecanoyl-[acyl-carrier protein] + NADP+ <=> 3-Oxododecanoyl-[acp] + NADPH + H+ (R04964, EC 1.1.1.100). Catalysed by 3-oxoacyl-[acyl-carrier protein] reductase: ABWH92_11340, ABWH92_12880, fabG, ABWH92_17025, ABWH92_17830, ABWH92_17895, ABWH92_18525.
Step 19: (3R)-3-Hydroxydodecanoyl-[acyl-carrier protein] <=> trans-Dodec-2-enoyl-[acp]. (3R)-3-Hydroxydodecanoyl-[acyl-carrier protein] <=> trans-Dodec-2-enoyl-[acp] + H2O (R04965, EC 4.2.1.59). Catalysed by 3-hydroxyacyl-[acyl-carrier protein] dehydratase / trans-2-decenoyl-[acyl-carrier protein] isomerase: fabA; 3-hydroxyacyl-[acyl-carrier-protein] dehydratase: fabZ.
Step 20: trans-Dodec-2-enoyl-[acp] <=> Dodecanoyl-[acyl-carrier protein]. Dodecanoyl-[acyl-carrier protein] + NAD+ <=> trans-Dodec-2-enoyl-[acp] + NADH + H+ (R04724, EC 1.3.1.9). Catalysed by enoyl-[acyl-carrier protein] reductase I: fabI. Alternatively: Dodecanoyl-[acyl-carrier protein] + NADP+ <=> trans-Dodec-2-enoyl-[acp] + NADPH + H+ (R04725, EC 1.3.1.10). Catalysed by enoyl-[acyl-carrier protein] reductase I: fabI.
Step 21: Dodecanoyl-[acyl-carrier protein] + Malonyl-[acyl-carrier protein] <=> 3-Oxotetradecanoyl-[acp]. Dodecanoyl-[acyl-carrier protein] + Malonyl-[acyl-carrier protein] <=> 3-Oxotetradecanoyl-[acp] + CO2 + Acyl-carrier protein (R04726, EC 2.3.1.179, 2.3.1.41). Catalysed by 3-oxoacyl-[acyl-carrier-protein] synthase I: fabB; 3-oxoacyl-[acyl-carrier-protein] synthase II: fabF.
Step 22: 3-Oxotetradecanoyl-[acp] <=> (3R)-3-Hydroxytetradecanoyl-[acyl-carrier protein]. (3R)-3-Hydroxytetradecanoyl-[acyl-carrier protein] + NADP+ <=> 3-Oxotetradecanoyl-[acp] + NADPH + H+ (R04566, EC 1.1.1.100). Catalysed by 3-oxoacyl-[acyl-carrier protein] reductase: ABWH92_11340, ABWH92_12880, fabG, ABWH92_17025, ABWH92_17830, ABWH92_17895, ABWH92_18525.
Step 23: (3R)-3-Hydroxytetradecanoyl-[acyl-carrier protein] <=> trans-Tetradec-2-enoyl-[acp]. (3R)-3-Hydroxytetradecanoyl-[acyl-carrier protein] <=> trans-Tetradec-2-enoyl-[acp] + H2O (R04568, EC 4.2.1.59). Catalysed by 3-hydroxyacyl-[acyl-carrier protein] dehydratase / trans-2-decenoyl-[acyl-carrier protein] isomerase: fabA; 3-hydroxyacyl-[acyl-carrier-protein] dehydratase: fabZ.
Step 24: trans-Tetradec-2-enoyl-[acp] <=> Tetradecanoyl-[acp]. Tetradecanoyl-[acp] + NAD+ <=> trans-Tetradec-2-enoyl-[acp] + NADH + H+ (R04966, EC 1.3.1.9). Catalysed by enoyl-[acyl-carrier protein] reductase I: fabI. Alternatively: Tetradecanoyl-[acp] + NADP+ <=> trans-Tetradec-2-enoyl-[acp] + NADPH + H+ (R04967, EC 1.3.1.10). Catalysed by enoyl-[acyl-carrier protein] reductase I: fabI.
Step 25: Tetradecanoyl-[acp] + Malonyl-[acyl-carrier protein] <=> 3-Oxohexadecanoyl-[acp]. Tetradecanoyl-[acp] + Malonyl-[acyl-carrier protein] <=> 3-Oxohexadecanoyl-[acp] + CO2 + Acyl-carrier protein (R04968, EC 2.3.1.179, 2.3.1.41). Catalysed by 3-oxoacyl-[acyl-carrier-protein] synthase I: fabB; 3-oxoacyl-[acyl-carrier-protein] synthase II: fabF.
Step 26: 3-Oxohexadecanoyl-[acp] <=> (3R)-3-Hydroxypalmitoyl-[acyl-carrier protein]. (3R)-3-Hydroxypalmitoyl-[acyl-carrier protein] + NADP+ <=> 3-Oxohexadecanoyl-[acp] + NADPH + H+ (R04543, EC 1.1.1.100). Catalysed by 3-oxoacyl-[acyl-carrier protein] reductase: ABWH92_11340, ABWH92_12880, fabG, ABWH92_17025, ABWH92_17830, ABWH92_17895, ABWH92_18525.
Step 27: (3R)-3-Hydroxypalmitoyl-[acyl-carrier protein] <=> trans-Hexadec-2-enoyl-[acp]. (3R)-3-Hydroxypalmitoyl-[acyl-carrier protein] <=> trans-Hexadec-2-enoyl-[acp] + H2O (R04544, EC 4.2.1.59). Catalysed by 3-hydroxyacyl-[acyl-carrier protein] dehydratase / trans-2-decenoyl-[acyl-carrier protein] isomerase: fabA; 3-hydroxyacyl-[acyl-carrier-protein] dehydratase: fabZ.
Step 28: trans-Hexadec-2-enoyl-[acp] <=> Hexadecanoyl-[acp]. Hexadecanoyl-[acp] + NAD+ <=> trans-Hexadec-2-enoyl-[acp] + NADH + H+ (R04969, EC 1.3.1.9). Catalysed by enoyl-[acyl-carrier protein] reductase I: fabI. Alternatively: Hexadecanoyl-[acp] + NADP+ <=> trans-Hexadec-2-enoyl-[acp] + NADPH + H+ (R04970, EC 1.3.1.10). Catalysed by enoyl-[acyl-carrier protein] reductase I: fabI.

## Citrate cycle (TCA cycle, Krebs cycle) (module M00009, complete in this genome)
Step 1: Acetyl-CoA + Oxaloacetate <=> Citrate. Citrate + CoA <=> Acetyl-CoA + H2O + Oxaloacetate (R00351, EC 2.3.3.1). Catalysed by citrate synthase: gltA (ABWH92_14180).
Step 2: Citrate <=> Isocitrate. Citrate <=> cis-Aconitate + H2O (R01325, EC 4.2.1.3). Catalysed by aconitate hydratase A / 2-methylisocitrate dehydratase: acnA (ABWH92_07270). Then: Isocitrate <=> cis-Aconitate + H2O (R01900, EC 4.2.1.3). Catalysed by aconitate hydratase A / 2-methylisocitrate dehydratase: acnA. Alternatively: Citrate <=> Isocitrate (R01324, EC 4.2.1.3). Catalysed by aconitate hydratase A / 2-methylisocitrate dehydratase: acnA.
Step 3: Isocitrate <=> 2-Oxoglutarate. Isocitrate + NADP+ <=> Oxalosuccinate + NADPH + H+ (R01899, EC 1.1.1.42). Catalysed by isocitrate dehydrogenase: ABWH92_11605. Then: Oxalosuccinate <=> 2-Oxoglutarate + CO2 (R00268, EC 1.1.1.42). Catalysed by isocitrate dehydrogenase: ABWH92_11605. Alternatively: Isocitrate + NADP+ <=> 2-Oxoglutarate + CO2 + NADPH + H+ (R00267, EC 1.1.1.42). Catalysed by isocitrate dehydrogenase: ABWH92_11605.
Step 4: 2-Oxoglutarate + Enzyme N6-(lipoyl)lysine => [Dihydrolipoyllysine-residue succinyltransferase] S-succinyldihydrolipoyllysine. 2-Oxoglutarate + Thiamin diphosphate <=> 3-Carboxy-1-hydroxypropyl-ThPP + CO2 (R00621, EC 1.2.4.2). Catalysed by 2-oxoglutarate dehydrogenase E1 component: ABWH92_07015. Then: 3-Carboxy-1-hydroxypropyl-ThPP + Enzyme N6-(lipoyl)lysine <=> [Dihydrolipoyllysine-residue succinyltransferase] S-succinyldihydrolipoyllysine + Thiamin diphosphate (R03316, EC 1.2.4.2). Catalysed by 2-oxoglutarate dehydrogenase E1 component: ABWH92_07015. Alternatively: 2-Oxoglutarate + Enzyme N6-(lipoyl)lysine <=> [Dihydrolipoyllysine-residue succinyltransferase] S-succinyldihydrolipoyllysine + CO2 (R01700, EC 1.2.4.2). Catalysed by 2-oxoglutarate dehydrogenase E1 component: ABWH92_07015.
Step 5: [Dihydrolipoyllysine-residue succinyltransferase] S-succinyldihydrolipoyllysine => Succinyl-CoA + Enzyme N6-(dihydrolipoyl)lysine. Succinyl-CoA + Enzyme N6-(dihydrolipoyl)lysine <=> CoA + [Dihydrolipoyllysine-residue succinyltransferase] S-succinyldihydrolipoyllysine (R02570, EC 2.3.1.61). Catalysed by 2-oxoglutarate dehydrogenase E2 component (dihydrolipoamide succinyltransferase): odhB (ABWH92_07010).
Step 6: Enzyme N6-(dihydrolipoyl)lysine <=> Enzyme N6-(lipoyl)lysine. Enzyme N6-(dihydrolipoyl)lysine + NAD+ <=> Enzyme N6-(lipoyl)lysine + NADH + H+ (R07618, EC 1.8.1.4). Catalysed by dihydrolipoyl dehydrogenase: lpdA (ABWH92_07000), lpdA (ABWH92_13605).
Step 7: Succinyl-CoA <=> Succinate. ATP + Succinate + CoA <=> ADP + Orthophosphate + Succinyl-CoA (R00405, EC 6.2.1.5). Catalysed by succinyl-CoA synthetase alpha subunit: sucD (ABWH92_07020); succinyl-CoA synthetase beta subunit: sucC (ABWH92_07025).
Step 8: Succinate <=> Fumarate. Quinone + Succinate <=> Hydroquinone + Fumarate (R02164, EC 1.3.5.1). Catalysed by succinate dehydrogenase flavoprotein subunit: sdhA (ABWH92_07085); succinate dehydrogenase iron-sulfur subunit: ABWH92_07075; succinate dehydrogenase cytochrome b subunit: sdhC (ABWH92_07095); succinate dehydrogenase membrane anchor subunit: sdhD (ABWH92_07090).
Step 9: Fumarate <=> (S)-Malate. (S)-Malate <=> Fumarate + H2O (R01082, EC 4.2.1.2). Catalysed by fumarate hydratase, class II: fumC (ABWH92_11115).
Step 10: (S)-Malate <=> Oxaloacetate. (S)-Malate + NAD+ <=> Oxaloacetate + NADH + H+ (R00342, EC 1.1.1.37). Catalysed by malate dehydrogenase: mdh (ABWH92_07030).

## Valine/isoleucine biosynthesis, pyruvate => valine / 2-oxobutanoate => isoleucine (module M00019, complete in this genome)
Step 1: Pyruvate <=> (S)-2-Acetolactate. (S)-2-Acetolactate + CO2 <=> 2 Pyruvate (R00226, EC 2.2.1.6). Catalysed by acetolactate synthase I/II/III large subunit: ABWH92_04870, ABWH92_11960; acetolactate synthase I/III small subunit: ilvN (ABWH92_11965).
Step 2: (S)-2-Acetolactate <=> 3-Hydroxy-3-methyl-2-oxobutanoic acid (R05071, EC 1.1.1.86). Catalysed by ketol-acid reductoisomerase: ilvC (ABWH92_11225).
Step 3: 3-Hydroxy-3-methyl-2-oxobutanoic acid => (R)-2,3-Dihydroxy-3-methylbutanoate. (R)-2,3-Dihydroxy-3-methylbutanoate + NADP+ <=> 3-Hydroxy-3-methyl-2-oxobutanoic acid + NADPH + H+ (R04440, EC 1.1.1.86). Catalysed by ketol-acid reductoisomerase: ilvC.
- Alternative to steps 2-3: (S)-2-Acetolactate => (R)-2,3-Dihydroxy-3-methylbutanoate. (R)-2,3-Dihydroxy-3-methylbutanoate + NADP+ <=> (S)-2-Acetolactate + NADPH + H+ (R04439, EC 1.1.1.86). Catalysed by ketol-acid reductoisomerase: ilvC.
Step 4: (R)-2,3-Dihydroxy-3-methylbutanoate <=> 3-Methyl-2-oxobutanoic acid. (R)-2,3-Dihydroxy-3-methylbutanoate <=> 3-Methyl-2-oxobutanoic acid + H2O (R04441, EC 4.2.1.9). Catalysed by dihydroxy-acid dehydratase: ilvD (ABWH92_15545).
Step 5: 3-Methyl-2-oxobutanoic acid <=> L-Valine. L-Valine + 2-Oxoglutarate <=> 3-Methyl-2-oxobutanoic acid + L-Glutamate (R01214, EC 2.6.1.42). Catalysed by branched-chain amino acid aminotransferase: ABWH92_09880, ABWH92_16975.
Step 6: New starting compound: 2-Oxobutanoate <=> (S)-2-Aceto-2-hydroxybutanoate. Pyruvate + 2-Oxobutanoate <=> (S)-2-Aceto-2-hydroxybutanoate + CO2 (R08648, EC 2.2.1.6). Catalysed by acetolactate synthase I/II/III large subunit: ABWH92_04870, ABWH92_11960; acetolactate synthase I/III small subunit: ilvN.
Step 7: (S)-2-Aceto-2-hydroxybutanoate <=> (R)-3-Hydroxy-3-methyl-2-oxopentanoate (R05069, EC 1.1.1.86). Catalysed by ketol-acid reductoisomerase: ilvC.
Step 8: (R)-3-Hydroxy-3-methyl-2-oxopentanoate => (R)-2,3-Dihydroxy-3-methylpentanoate. (R)-2,3-Dihydroxy-3-methylpentanoate + NADP+ <=> (R)-3-Hydroxy-3-methyl-2-oxopentanoate + NADPH + H+ (R05068, EC 1.1.1.86). Catalysed by ketol-acid reductoisomerase: ilvC.
Step 9: (R)-2,3-Dihydroxy-3-methylpentanoate <=> (S)-3-Methyl-2-oxopentanoic acid. (R)-2,3-Dihydroxy-3-methylpentanoate <=> (S)-3-Methyl-2-oxopentanoic acid + H2O (R05070, EC 4.2.1.9). Catalysed by dihydroxy-acid dehydratase: ilvD.
Step 10: (S)-3-Methyl-2-oxopentanoic acid <=> L-Isoleucine. L-Isoleucine + 2-Oxoglutarate <=> (S)-3-Methyl-2-oxopentanoic acid + L-Glutamate (R02199, EC 2.6.1.42). Catalysed by branched-chain amino acid aminotransferase: ABWH92_09880, ABWH92_16975.

## De novo purine biosynthesis, PRPP + glutamine => IMP (module M00048, complete in this genome)
Step 1: 5-Phospho-alpha-D-ribose 1-diphosphate + L-Glutamine <=> 5-Phosphoribosylamine. 5-Phosphoribosylamine + Diphosphate + L-Glutamate <=> L-Glutamine + 5-Phospho-alpha-D-ribose 1-diphosphate + H2O (R01072, EC 2.4.2.14). Catalysed by amidophosphoribosyltransferase: purF (ABWH92_15965).
Step 2: 5-Phosphoribosylamine <=> 5'-Phosphoribosylglycinamide. ATP + 5-Phosphoribosylamine + Glycine <=> ADP + Orthophosphate + 5'-Phosphoribosylglycinamide (R04144, EC 6.3.4.13). Catalysed by phosphoribosylamine---glycine ligase: purD (ABWH92_02790).
Step 3: 5'-Phosphoribosylglycinamide <=> 5'-Phosphoribosyl-N-formylglycinamide. 10-Formyltetrahydrofolate + 5'-Phosphoribosylglycinamide <=> Tetrahydrofolate + 5'-Phosphoribosyl-N-formylglycinamide (R04325, EC 2.1.2.2). Catalysed by phosphoribosylglycinamide formyltransferase 1: purN (ABWH92_15815).
Step 4: 5'-Phosphoribosyl-N-formylglycinamide <=> 2-(Formamido)-N1-(5'-phosphoribosyl)acetamidine. ATP + 5'-Phosphoribosyl-N-formylglycinamide + L-Glutamine + H2O <=> ADP + Orthophosphate + 2-(Formamido)-N1-(5'-phosphoribosyl)acetamidine + L-Glutamate (R04463, EC 6.3.5.3). Catalysed by phosphoribosylformylglycinamidine synthase subunit PurS: purS (ABWH92_11670); phosphoribosylformylglycinamidine synthase subunit PurQ / glutaminase: purQ (ABWH92_11665); phosphoribosylformylglycinamidine synthase subunit PurL: purL (ABWH92_11655).
Step 5: 2-(Formamido)-N1-(5'-phosphoribosyl)acetamidine <=> Aminoimidazole ribotide. ATP + 2-(Formamido)-N1-(5'-phosphoribosyl)acetamidine <=> ADP + Orthophosphate + Aminoimidazole ribotide (R04208, EC 6.3.3.1). Catalysed by phosphoribosylformylglycinamidine cyclo-ligase: purM (ABWH92_15810).
Step 6: Aminoimidazole ribotide <=> 5-Carboxyamino-1-(5-phospho-D-ribosyl)imidazole. ATP + Aminoimidazole ribotide + HCO3- <=> ADP + Orthophosphate + 5-Carboxyamino-1-(5-phospho-D-ribosyl)imidazole (R07404, EC 6.3.4.18). Catalysed by 5-(carboxyamino)imidazole ribonucleotide synthase: ABWH92_07900.
Step 7: 5-Carboxyamino-1-(5-phospho-D-ribosyl)imidazole <=> 1-(5-Phospho-D-ribosyl)-5-amino-4-imidazolecarboxylate (R07405, EC 5.4.99.18). Catalysed by 5-(carboxyamino)imidazole ribonucleotide mutase: purE (ABWH92_07905).
Step 8: 1-(5-Phospho-D-ribosyl)-5-amino-4-imidazolecarboxylate <=> 1-(5'-Phosphoribosyl)-5-amino-4-(N-succinocarboxamide)-imidazole. ATP + 1-(5-Phospho-D-ribosyl)-5-amino-4-imidazolecarboxylate + L-Aspartate <=> ADP + Orthophosphate + 1-(5'-Phosphoribosyl)-5-amino-4-(N-succinocarboxamide)-imidazole (R04591, EC 6.3.2.6). Catalysed by phosphoribosylaminoimidazole-succinocarboxamide synthase: purC (ABWH92_11675).
Step 9: 1-(5'-Phosphoribosyl)-5-amino-4-(N-succinocarboxamide)-imidazole <=> 1-(5'-Phosphoribosyl)-5-amino-4-imidazolecarboxamide. 1-(5'-Phosphoribosyl)-5-amino-4-(N-succinocarboxamide)-imidazole <=> Fumarate + 1-(5'-Phosphoribosyl)-5-amino-4-imidazolecarboxamide (R04559, EC 4.3.2.2). Catalysed by adenylosuccinate lyase: purB (ABWH92_11695).
Step 10: 1-(5'-Phosphoribosyl)-5-amino-4-imidazolecarboxamide <=> 1-(5'-Phosphoribosyl)-5-formamido-4-imidazolecarboxamide. 10-Formyltetrahydrofolate + 1-(5'-Phosphoribosyl)-5-amino-4-imidazolecarboxamide <=> Tetrahydrofolate + 1-(5'-Phosphoribosyl)-5-formamido-4-imidazolecarboxamide (R04560, EC 2.1.2.3). Catalysed by phosphoribosylaminoimidazolecarboxamide formyltransferase / IMP cyclohydrolase: purH (ABWH92_06900).
Step 11: 1-(5'-Phosphoribosyl)-5-formamido-4-imidazolecarboxamide <=> IMP. IMP + H2O <=> 1-(5'-Phosphoribosyl)-5-formamido-4-imidazolecarboxamide (R01127, EC 3.5.4.10). Catalysed by phosphoribosylaminoimidazolecarboxamide formyltransferase / IMP cyclohydrolase: purH.

## Histidine biosynthesis, PRPP => histidine (module M00026, complete in this genome)
Step 1: 5-Phospho-alpha-D-ribose 1-diphosphate <=> 1-(5-Phospho-D-ribosyl)-ATP. 1-(5-Phospho-D-ribosyl)-ATP + Diphosphate <=> ATP + 5-Phospho-alpha-D-ribose 1-diphosphate (R01071, EC 2.4.2.17). Catalysed by ATP phosphoribosyltransferase: hisG (ABWH92_00725); ATP phosphoribosyltransferase regulatory subunit: ABWH92_00730.
Step 2: 1-(5-Phospho-D-ribosyl)-ATP <=> Phosphoribosyl-AMP. 1-(5-Phospho-D-ribosyl)-ATP + H2O <=> Phosphoribosyl-AMP + Diphosphate (R04035, EC 3.6.1.31). Catalysed by phosphoribosyl-ATP pyrophosphohydrolase: ABWH92_03875.
Step 3: Phosphoribosyl-AMP <=> 5-(5-Phospho-D-ribosylaminoformimino)-1-(5-phosphoribosyl)-imidazole-4-carboxamide. Phosphoribosyl-AMP + H2O <=> 5-(5-Phospho-D-ribosylaminoformimino)-1-(5-phosphoribosyl)-imidazole-4-carboxamide (R04037, EC 3.5.4.19). Catalysed by phosphoribosyl-AMP cyclohydrolase: hisI (ABWH92_12020).
Step 4: 5-(5-Phospho-D-ribosylaminoformimino)-1-(5-phosphoribosyl)-imidazole-4-carboxamide <=> N-(5'-Phospho-D-1'-ribulosylformimino)-5-amino-1-(5''-phospho-D-ribosyl)-4-imidazolecarboxamide (R04640, EC 5.3.1.16). Catalysed by phosphoribosylformimino-5-aminoimidazole carboxamide ribotide isomerase: hisA (ABWH92_03895).
Step 5: N-(5'-Phospho-D-1'-ribulosylformimino)-5-amino-1-(5''-phospho-D-ribosyl)-4-imidazolecarboxamide <=> D-erythro-1-(Imidazol-4-yl)glycerol 3-phosphate. N-(5'-Phospho-D-1'-ribulosylformimino)-5-amino-1-(5''-phospho-D-ribosyl)-4-imidazolecarboxamide + L-Glutamine <=> D-erythro-1-(Imidazol-4-yl)glycerol 3-phosphate + 1-(5'-Phosphoribosyl)-5-amino-4-imidazolecarboxamide + L-Glutamate (R04558, EC 4.3.2.10). Catalysed by imidazole glycerol-phosphate synthase subunit HisF: hisF (ABWH92_03880); imidazole glycerol-phosphate synthase subunit HisH: hisH (ABWH92_03900).
Step 6: D-erythro-1-(Imidazol-4-yl)glycerol 3-phosphate <=> 3-(Imidazol-4-yl)-2-oxopropyl phosphate. D-erythro-1-(Imidazol-4-yl)glycerol 3-phosphate <=> 3-(Imidazol-4-yl)-2-oxopropyl phosphate + H2O (R03457, EC 4.2.1.19). Catalysed by imidazoleglycerol-phosphate dehydratase: hisB (ABWH92_03910).
Step 7: 3-(Imidazol-4-yl)-2-oxopropyl phosphate <=> L-Histidinol phosphate. L-Histidinol phosphate + 2-Oxoglutarate <=> 3-(Imidazol-4-yl)-2-oxopropyl phosphate + L-Glutamate (R03243, EC 2.6.1.9). Catalysed by histidinol-phosphate aminotransferase: hisC (ABWH92_04950).
Step 8: L-Histidinol phosphate <=> L-Histidinol. L-Histidinol phosphate + H2O <=> L-Histidinol + Orthophosphate (R03013, EC 3.1.3.15). Catalysed by histidinol-phosphatase: ABWH92_07780.
Step 9: L-Histidinol <=> L-Histidinal. L-Histidinol + NAD+ <=> L-Histidinal + NADH + H+ (R03012, EC 1.1.1.23). Catalysed by histidinol dehydrogenase: hisD (ABWH92_02055).
Step 10: L-Histidinal <=> L-Histidine. L-Histidinal + H2O + NAD+ <=> L-Histidine + NADH + H+ (R01163, EC 1.1.1.23). Catalysed by histidinol dehydrogenase: hisD.

## Lysine biosynthesis, succinyl-DAP pathway, aspartate => lysine (module M00016, complete in this genome)
Step 1: L-Aspartate <=> 4-Phospho-L-aspartate. ATP + L-Aspartate <=> ADP + 4-Phospho-L-aspartate (R00480, EC 2.7.2.4). Catalysed by aspartate kinase: ABWH92_05890.
Step 2: 4-Phospho-L-aspartate <=> L-Aspartate 4-semialdehyde. L-Aspartate 4-semialdehyde + Orthophosphate + NADP+ <=> 4-Phospho-L-aspartate + NADPH + H+ (R02291, EC 1.2.1.11). Catalysed by aspartate-semialdehyde dehydrogenase: ABWH92_05610.
Step 3: L-Aspartate 4-semialdehyde <=> (2S,4S)-4-Hydroxy-2,3,4,5-tetrahydrodipicolinate. L-Aspartate 4-semialdehyde + Pyruvate <=> (2S,4S)-4-Hydroxy-2,3,4,5-tetrahydrodipicolinate + H2O (R10147, EC 4.3.3.7). Catalysed by 4-hydroxy-tetrahydrodipicolinate synthase: ABWH92_06700, ABWH92_06760, ABWH92_08505, dapA (ABWH92_14950), ABWH92_17030, ABWH92_17825.
Step 4: (2S,4S)-4-Hydroxy-2,3,4,5-tetrahydrodipicolinate <=> 2,3,4,5-Tetrahydrodipicolinate. 2,3,4,5-Tetrahydrodipicolinate + NAD+ + H2O <=> (2S,4S)-4-Hydroxy-2,3,4,5-tetrahydrodipicolinate + NADH + H+ (R04198, EC 1.17.1.8). Catalysed by 4-hydroxy-tetrahydrodipicolinate reductase: dapB (ABWH92_03575). Alternatively: 2,3,4,5-Tetrahydrodipicolinate + NADP+ + H2O <=> (2S,4S)-4-Hydroxy-2,3,4,5-tetrahydrodipicolinate + NADPH + H+ (R04199, EC 1.17.1.8). Catalysed by 4-hydroxy-tetrahydrodipicolinate reductase: dapB.
Step 5: 2,3,4,5-Tetrahydrodipicolinate <=> N-Succinyl-2-L-amino-6-oxoheptanedioate. Succinyl-CoA + 2,3,4,5-Tetrahydrodipicolinate + H2O <=> CoA + N-Succinyl-2-L-amino-6-oxoheptanedioate (R04365, EC 2.3.1.117). Catalysed by 2,3,4,5-tetrahydropyridine-2,6-dicarboxylate N-succinyltransferase: dapD (ABWH92_01060).
Step 6: N-Succinyl-2-L-amino-6-oxoheptanedioate <=> N-Succinyl-LL-2,6-diaminoheptanedioate. N-Succinyl-LL-2,6-diaminoheptanedioate + 2-Oxoglutarate <=> N-Succinyl-2-L-amino-6-oxoheptanedioate + L-Glutamate (R04475, EC 2.6.1.17). Catalysed by acetylornithine/N-succinyldiaminopimelate aminotransferase: ABWH92_02995; N-succinyldiaminopimelate aminotransferase: ABWH92_18030.
Step 7: N-Succinyl-LL-2,6-diaminoheptanedioate <=> LL-2,6-Diaminoheptanedioate. N-Succinyl-LL-2,6-diaminoheptanedioate + H2O <=> Succinate + LL-2,6-Diaminoheptanedioate (R02734, EC 3.5.1.18). Catalysed by succinyl-diaminopimelate desuccinylase: dapE (ABWH92_01075).
Step 8: LL-2,6-Diaminoheptanedioate <=> meso-2,6-Diaminoheptanedioate (R02735, EC 5.1.1.7). Catalysed by diaminopimelate epimerase: dapF (ABWH92_05665).
Step 9: meso-2,6-Diaminoheptanedioate <=> L-Lysine. meso-2,6-Diaminoheptanedioate <=> L-Lysine + CO2 (R00451, EC 4.1.1.20). Catalysed by diaminopimelate decarboxylase: lysA (ABWH92_05005).

## Methionine biosynthesis, aspartate => homoserine => methionine (module M00017, complete in this genome)
Step 1: L-Aspartate <=> 4-Phospho-L-aspartate. Reaction R00480 (ABWH92_05890), as in step 1 of module M00016.
Step 2: 4-Phospho-L-aspartate <=> L-Aspartate 4-semialdehyde. Reaction R02291 (ABWH92_05610), as in step 2 of module M00016.
Step 3: L-Aspartate 4-semialdehyde <=> L-Homoserine. L-Homoserine + NAD+ <=> L-Aspartate 4-semialdehyde + NADH + H+ (R01773, EC 1.1.1.3). Catalysed by homoserine dehydrogenase: ABWH92_15700. Alternatively: L-Homoserine + NADP+ <=> L-Aspartate 4-semialdehyde + NADPH + H+ (R01775, EC 1.1.1.3). Catalysed by homoserine dehydrogenase: ABWH92_15700.
Step 4: L-Homoserine <=> O-Succinyl-L-homoserine. Succinyl-CoA + L-Homoserine <=> CoA + O-Succinyl-L-homoserine (R01777, EC 2.3.1.46). Catalysed by homoserine O-acetyltransferase/O-succinyltransferase: ABWH92_04940, ABWH92_11295.
Step 5: O-Succinyl-L-homoserine <=> L-Cystathionine. O-Succinyl-L-homoserine + L-Cysteine <=> L-Cystathionine + Succinate (R03260, EC 2.5.1.48). Catalysed by cystathionine gamma-synthase: ABWH92_12135.
Step 6: From the product of step 3: L-Homoserine <=> O-Phospho-L-homoserine. ATP + L-Homoserine <=> ADP + O-Phospho-L-homoserine (R01771, EC 2.7.1.39). Catalysed by homoserine kinase type II: thrB (ABWH92_14675).
Step 7: O-Phospho-L-homoserine <=> L-Cystathionine. Reaction R13363. No gene is listed for this step.
Step 8: L-Cystathionine <=> L-Homocysteine. L-Cystathionine + H2O <=> L-Homocysteine + Ammonia + Pyruvate (R01286, EC 4.4.1.13). Catalysed by cysteine-S-conjugate beta-lyase: metC (ABWH92_15630).
Step 9: L-Homocysteine <=> L-Methionine. 5-Methyltetrahydrofolate + L-Homocysteine <=> Tetrahydrofolate + L-Methionine (R00946, EC 2.1.1.13). Catalysed by 5-methyltetrahydrofolate--homocysteine methyltransferase: metH (ABWH92_10910).

## C5 isoprenoid biosynthesis, non-mevalonate pathway (module M00096, complete in this genome)
Step 1: D-Glyceraldehyde 3-phosphate + Pyruvate <=> 1-Deoxy-D-xylulose 5-phosphate. Pyruvate + D-Glyceraldehyde 3-phosphate <=> 1-Deoxy-D-xylulose 5-phosphate + CO2 (R05636, EC 2.2.1.7). Catalysed by 1-deoxy-D-xylulose-5-phosphate synthase: dxs (ABWH92_00205).
Step 2: 1-Deoxy-D-xylulose 5-phosphate <=> 2-C-Methyl-D-erythritol 4-phosphate. 2-C-Methyl-D-erythritol 4-phosphate + NADP+ <=> 1-Deoxy-D-xylulose 5-phosphate + NADPH + H+ (R05688, EC 1.1.1.267). Catalysed by 1-deoxy-D-xylulose-5-phosphate reductoisomerase: dxr (ABWH92_14220).
Step 3: 2-C-Methyl-D-erythritol 4-phosphate <=> 4-(Cytidine 5'-diphospho)-2-C-methyl-D-erythritol. 2-C-Methyl-D-erythritol 4-phosphate + CTP <=> 4-(Cytidine 5'-diphospho)-2-C-methyl-D-erythritol + Diphosphate (R05633, EC 2.7.7.60). Catalysed by 2-C-methyl-D-erythritol 4-phosphate cytidylyltransferase / 2-C-methyl-D-erythritol 2,4-cyclodiphosphate synthase: ABWH92_13635.
Step 4: 4-(Cytidine 5'-diphospho)-2-C-methyl-D-erythritol <=> 2-Phospho-4-(cytidine 5'-diphospho)-2-C-methyl-D-erythritol. 4-(Cytidine 5'-diphospho)-2-C-methyl-D-erythritol + ATP <=> 2-Phospho-4-(cytidine 5'-diphospho)-2-C-methyl-D-erythritol + ADP (R05634, EC 2.7.1.148). Catalysed by 4-diphosphocytidyl-2-C-methyl-D-erythritol kinase: ABWH92_00410.
Step 5: 2-Phospho-4-(cytidine 5'-diphospho)-2-C-methyl-D-erythritol <=> 2-C-Methyl-D-erythritol 2,4-cyclodiphosphate. 2-Phospho-4-(cytidine 5'-diphospho)-2-C-methyl-D-erythritol <=> 2-C-Methyl-D-erythritol 2,4-cyclodiphosphate + CMP (R05637, EC 4.6.1.12). Catalysed by 2-C-methyl-D-erythritol 4-phosphate cytidylyltransferase / 2-C-methyl-D-erythritol 2,4-cyclodiphosphate synthase: ABWH92_13635.
Step 6: 2-C-Methyl-D-erythritol 2,4-cyclodiphosphate <=> 1-Hydroxy-2-methyl-2-butenyl 4-diphosphate. 2-C-Methyl-D-erythritol 2,4-cyclodiphosphate + 2 Reduced ferredoxin <=> 1-Hydroxy-2-methyl-2-butenyl 4-diphosphate + H2O + 2 Oxidized ferredoxin (R08689, EC 1.17.7.1). Catalysed by (E)-4-hydroxy-3-methylbut-2-enyl-diphosphate synthase: ispG (ABWH92_07335). Alternatively: 1-Hydroxy-2-methyl-2-butenyl 4-diphosphate + H2O + Oxidized flavodoxin <=> 2-C-Methyl-D-erythritol 2,4-cyclodiphosphate + Reduced flavodoxin (R10859, EC 1.17.7.3). Catalysed by (E)-4-hydroxy-3-methylbut-2-enyl-diphosphate synthase: ispG.
Step 7: 1-Hydroxy-2-methyl-2-butenyl 4-diphosphate <=> Isopentenyl diphosphate. 1-Hydroxy-2-methyl-2-butenyl 4-diphosphate + 2 Reduced ferredoxin + 2 H+ <=> Isopentenyl diphosphate + 2 Oxidized ferredoxin + H2O (R05884, EC 1.17.7.4). Catalysed by 4-hydroxy-3-methylbut-2-en-1-yl diphosphate reductase: ispH (ABWH92_14670).
Step 8: Isopentenyl diphosphate <=> Dimethylallyl diphosphate (R01123, EC 5.3.3.2). Catalysed by isopentenyl-diphosphate Delta-isomerase: idi (ABWH92_09025).

## Shikimate pathway, phosphoenolpyruvate + erythrose-4P => chorismate (module M00022, complete in this genome)
Step 1: Phosphoenolpyruvate + D-Erythrose 4-phosphate <=> 2-Dehydro-3-deoxy-D-arabino-heptonate 7-phosphate. Phosphoenolpyruvate + D-Erythrose 4-phosphate + H2O <=> 2-Dehydro-3-deoxy-D-arabino-heptonate 7-phosphate + Orthophosphate (R01826, EC 2.5.1.54). Catalysed by 3-deoxy-7-phosphoheptulonate synthase: ABWH92_16845.
Step 2: 2-Dehydro-3-deoxy-D-arabino-heptonate 7-phosphate <=> 3-Dehydroquinate. 2-Dehydro-3-deoxy-D-arabino-heptonate 7-phosphate <=> 3-Dehydroquinate + Orthophosphate (R03083, EC 4.2.3.4). Catalysed by 3-dehydroquinate synthase: aroB (ABWH92_05780).
Step 3: 3-Dehydroquinate <=> 3-Dehydroshikimate. 3-Dehydroquinate <=> 3-Dehydroshikimate + H2O (R03084, EC 4.2.1.10). Catalysed by 3-dehydroquinate dehydratase II: aroQ (ABWH92_14620).
Step 4: 3-Dehydroshikimate <=> Shikimate. Shikimate + NADP+ <=> 3-Dehydroshikimate + NADPH + H+ (R02413, EC 1.1.1.25). Catalysed by shikimate dehydrogenase: ABWH92_03980.
Step 5: Shikimate <=> Shikimate 3-phosphate. ATP + Shikimate <=> ADP + Shikimate 3-phosphate (R02412, EC 2.7.1.71). Catalysed by shikimate kinase: ABWH92_05785.
Step 6: Shikimate 3-phosphate <=> 5-O-(1-Carboxyvinyl)-3-phosphoshikimate. Phosphoenolpyruvate + Shikimate 3-phosphate <=> Orthophosphate + 5-O-(1-Carboxyvinyl)-3-phosphoshikimate (R03460, EC 2.5.1.19). Catalysed by 3-phosphoshikimate 1-carboxyvinyltransferase: aroA (ABWH92_01750).
Step 7: 5-O-(1-Carboxyvinyl)-3-phosphoshikimate <=> Chorismate. 5-O-(1-Carboxyvinyl)-3-phosphoshikimate <=> Chorismate + Orthophosphate (R01714, EC 4.2.3.5). Catalysed by chorismate synthase: aroC (ABWH92_00320).

## NAD biosynthesis, aspartate => quinolinate => NAD (module M00115, complete in this genome)
Step 1: L-Aspartate <=> Iminoaspartate. L-Aspartate + Oxygen <=> Iminoaspartate + Hydrogen peroxide (R00481, EC 1.4.3.16). Catalysed by L-aspartate oxidase: ABWH92_00245. Alternatively: L-Aspartate + NAD+ <=> Iminoaspartate + NADH + H+ (R07410, EC 1.4.1.21, 1.4.1.29). Catalysed by aspartate dehydrogenase: ABWH92_08510; iminosuccinate reductase: bhcD (ABWH92_01445). Alternatively: L-Aspartate + NADP+ <=> Iminoaspartate + NADPH + H+ (R07407, EC 1.4.1.21). Catalysed by aspartate dehydrogenase: ABWH92_08510.
Step 2: Iminoaspartate <=> Quinolinate. Quinolinate + 2 H2O + Orthophosphate <=> Iminoaspartate + Glycerone phosphate (R04292, EC 2.5.1.72). Catalysed by quinolinate synthase: nadA (ABWH92_00250).
Step 3: Quinolinate <=> Nicotinate D-ribonucleotide. Nicotinate D-ribonucleotide + Diphosphate + CO2 <=> Quinolinate + 5-Phospho-alpha-D-ribose 1-diphosphate (R03348, EC 2.4.2.19). Catalysed by nicotinate-nucleotide pyrophosphorylase (carboxylating): nadC (ABWH92_00240).
Step 4: Nicotinate D-ribonucleotide <=> Deamino-NAD+. ATP + Nicotinate D-ribonucleotide <=> Diphosphate + Deamino-NAD+ (R03005, EC 2.7.7.18). Catalysed by nicotinate-nucleotide adenylyltransferase: ABWH92_04735.
